AGORA2 Shigella flexneri 2a str 2457T: Pentose phosphate pathway
Organism: Shigella flexneri 2a str 2457T
23 reactions and 22 genes.

1. Deoxyribokinase (DRBK), EC 2.7.1.15
   ATP + 2-deoxy-D-ribose → 2-deoxy-D-ribose 5-phosphate(2-) + ADP + H+  (cytosol)
   Genes: S_RS20465

2. 2-Deoxy-D-ribose-5-phosphate acetaldehyde-lyase (DRPAr), EC 4.1.2.4
   2-deoxy-D-ribose 5-phosphate(2-) ⇌ Acetaldehyde + Glyceraldehyde 3-phosphate  (cytosol)
   Genes: S_RS24460

3. 2-dehydro-3-deoxy-D-gluconate-6-phosphate (EDA_R), EC 4.1.2.14
   2-Dehydro-3-deoxy-D-gluconate 6-phosphate ⇌ Glyceraldehyde 3-phosphate + Pyruvate  (cytosol)
   Genes: 198215.9.869_1.peg

4. Transaldolase (TALA), EC 2.2.1.2
   Glyceraldehyde 3-phosphate + Sedoheptulose 7-phosphate ⇌ D-Erythrose 4-phosphate + D-Fructose 6-phosphate  (cytosol)
   Genes: 198215.9.1253_41.peg or 198215.9.4971_41.peg or 198215.9.514_41.peg

5. Sedoheptulose 1,7-bisphosphate D-glyceraldehyde-3-phosphate-lyase (FBA3), EC 4.1.2.13
   Sedoheptulose 1,7-bisphosphate ⇌ Dihydroxyacetone phosphate + D-Erythrose 4-phosphate  (cytosol)
   Genes: S_RS16225 or S_RS12055

6. Transketolase (TKT2), EC 2.2.1.1
   D-Erythrose 4-phosphate + D-xylulose 5-phosphate(2-) ⇌ D-Fructose 6-phosphate + Glyceraldehyde 3-phosphate  (cytosol)
   Genes: 198215.9.3459_42.peg or 198215.9.515_42.peg

7. Transketolase (TKT1), EC 2.2.1.1
   alpha-D-Ribose 5-phosphate + D-xylulose 5-phosphate(2-) ⇌ Glyceraldehyde 3-phosphate + Sedoheptulose 7-phosphate  (cytosol)
   Genes: 198215.9.3459_42.peg or 198215.9.515_42.peg

8. ATPSedoheptulose 7-phosphate 1-phosphotransferase (PFK_3), EC 2.7.1.11
   ATP + Sedoheptulose 7-phosphate → ADP + H+ + Sedoheptulose 1,7-bisphosphate  (cytosol)
   Genes: S_RS19560

9. 2-Deoxy-D-Ribose 1-Phosphate 1, 5-Phosphomutase Ec:5.4.2.7 (r0570)
   2-Deoxy-D-ribose 1-phosphate ⇌ 2-deoxy-D-ribose 5-phosphate(2-)  (cytosol)
   Genes: S_RS24470

10. glucose 6-phosphate dehydrogenase (G6PDH2)
   D-Glucose 6-phosphate + NADP+ → 6-phospho-D-glucono-1,5-lactone + H+ + NADPH  (cytosol)
   Genes: S_RS10180

11. 6-Phosphogluconolactonase (PGL), EC 3.1.1.31
   6-phospho-D-glucono-1,5-lactone + H2O → 6-Phospho-D-gluconate + H+  (cytosol)
   Genes: 198215.9.3109_32.peg

12. 6-phosphogluconate dehydratase (EDD), EC 4.2.1.12
   6-Phospho-D-gluconate → 2-Dehydro-3-deoxy-D-gluconate 6-phosphate + H2O  (cytosol)
   Genes: 198215.9.868_2.peg

13. Phosphogluconate Dehydrogenase (GND), EC 1.1.1.351, 1.1.1.44
   6-Phospho-D-gluconate + NADP+ → CO2 + NADPH + D-ribulose 5-phosphate(2-)  (cytosol)
   Genes: 198215.9.1643_18.peg

14. Ribulose 5-Phosphate 3-Epimerase (RPE), EC 5.1.3.1
   D-ribulose 5-phosphate(2-) ⇌ D-xylulose 5-phosphate(2-)  (cytosol)
   Genes: S_RS22750

15. Ribose-5-Phosphate Isomerase (RPI), EC 5.3.1.6
   alpha-D-Ribose 5-phosphate ⇌ D-ribulose 5-phosphate(2-)  (cytosol)
   Genes: S_RS16175

16. Glucose dehydrogenase (ubiquinone-8 as acceptor), periplasmatic (GLCDepp)
   D-glucose [periplasm] + H2O [periplasm] + Ubiquinone-8 [cytosol] → D-gluconate [periplasm] + H+ [periplasm] + Ubiquinol-8 [cytosol]

17. gluconokinase (GNK), EC 2.7.1.12
   ATP + D-gluconate → 6-Phospho-D-gluconate + ADP + H+  (cytosol)
   Genes: S_RS22465

18. Phosphopentomutase (PPM), EC 5.4.2.-, 5.4.2.2, 5.4.2.7
   alpha-D-Ribose 1-phosphate ⇌ alpha-D-Ribose 5-phosphate  (cytosol)
   Genes: S_RS24470

19. Phosphoribosylpyrophosphate Synthetase (PRPPS), EC 2.7.6.1
   ATP + alpha-D-Ribose 5-phosphate ⇌ AMP + H+ + 5-Phospho-alpha-D-ribose 1-diphosphate  (cytosol)
   Genes: S_RS06755

20. Ribokinase (RBK), EC 2.7.1.15
   ATP + D-ribose → ADP + H+ + alpha-D-Ribose 5-phosphate  (cytosol)
   Genes: S_RS20465

21. D-Ribulokinase (RBK_D), EC 2.7.1.47
   ATP + D-ribulose → ADP + H+ + D-ribulose 5-phosphate(2-)  (cytosol)
   Genes: S_RS00315

22. L-ribulokinase (L-ribulose) (RBK_L1), EC 2.7.1.16
   ATP + L-Ribulose → ADP + H+ + L-Ribulose 5-phosphate  (cytosol)
   Genes: S_RS00315

23. Xylulokinase (XYLK), EC 2.7.1.17
   ATP + D-xylulose → ADP + H+ + D-xylulose 5-phosphate(2-)  (cytosol)
   Genes: S_RS21675

Genes: S_RS20465, S_RS24460, 198215.9.869_1.peg, 198215.9.868_2.peg, S_RS16225, S_RS12055, S_RS10180, 198215.9.1643_18.peg, S_RS22465, S_RS19560, 198215.9.3109_32.peg, S_RS24470, S_RS06755, S_RS00315, S_RS22750, S_RS16175, 198215.9.1253_41.peg, 198215.9.4971_41.peg, 198215.9.514_41.peg, 198215.9.3459_42.peg, 198215.9.515_42.peg, S_RS21675